Biosynthesis of vancomycin group antibiotics in Streptomyces sp. SirexAA-E
Subsystem of Path2Models BMID000000141675, a genome-scale metabolic model of Streptomyces sp. SirexAA-E. It holds 1 reaction and 3 genes.
The model assigns no subsystems; reactions are grouped by the KEGG pathway of their KEGG reaction, so a group may be only a fragment of its pathway. Arrows are two-way because the pipeline did not curate directions.

reaction | equation | compartment | EC | gene rule | PMID
MNXR5009_i: dTDPglucose 4,6-hydro-lyase | H2O + dTDP-4-dehydro-6-deoxy-alpha-D-glucose <-> dTDP-alpha-D-glucose | intracellular | 4.2.1.46 | SACTE_2005 or SACTE_6031 or MetaCyc_GHMW_2028_MONOMER | -